One subsystem of GCF_964240515.1 (pascalaldo/bigg_models_data), a genome-scale metabolic model of an organism or community that the file does not name: 26 reactions and 18 genes.
The model file names no subsystems; reactions are grouped by the subsystem or pathway that their identifiers have in BiGG, VMH, KEGG or MetaCyc, so a group may be only a fragment of its pathway.

- Calcium [cytosol] + Sodium [periplasm] <-> Calcium [periplasm] + Sodium [cytosol]. Calcium / sodium antiporter (1:1), encoded by CLOINNGCF_964240515_18615.
- Cadmium [periplasm] -> Cadmium [cytosol]. Cadmium (+2) transport in via permease (no H+), encoded by CLOINNGCF_964240515_06120.
- ATP [cytosol] + Fe2+ [periplasm] + H2O [cytosol] -> ADP [cytosol] + Fe2+ [cytosol] + H+ [cytosol] + Phosphate [cytosol]. Iron (II) transport via ABC system (periplasm), encoded by CLOINNGCF_964240515_04145 or CLOINNGCF_964240515_16130.
- Fe2+ [periplasm] -> Fe2+ [cytosol]. Iron (+2) transport in via permease (no H+), encoded by CLOINNGCF_964240515_06120.
- 2 Citrate + Iron (Fe3+) -> Fe(III)dicitrate in the extracellular space. Dicitrate Fe(III) binding (spontaneous), spontaneous (no gene).
- 4 Fe2+ + 4 H+ + O2 -> 4 Iron (Fe3+) + 2 H2O in the periplasm. Ferroxidase (EC 1.16.3.1), no gene assigned.
- ATP [cytosol] + Iron (Fe3+) [periplasm] + H2O [cytosol] -> ADP [cytosol] + Iron (Fe3+) [cytosol] + H+ [cytosol] + Phosphate [cytosol]. Iron (III) transport via ABC system (periplasm to cytoplasm) (EC 3.6.3.30), encoded by CLOINNGCF_964240515_05640.
- Hydrogen sulfide + 2 O2 -> 2 H+ + Sulfate in the cytosol. Hydrogen sulfide oxidation, spontaneous (no gene).
- ATP [cytosol] + H2O [cytosol] + Potassium [periplasm] -> ADP [cytosol] + H+ [cytosol] + Potassium [cytosol] + Phosphate [cytosol]. Potassium ABC transporter (periplasm) (EC 3.6.3.10, 3.6.3.12), encoded by CLOINNGCF_964240515_08195 or CLOINNGCF_964240515_08240 or (CLOINNGCF_964240515_08240 and CLOINNGCF_964240515_08245).
- ATP [cytosol] + H2O [cytosol] + Magnesium [periplasm] -> ADP [cytosol] + H+ [cytosol] + Magnesium [cytosol] + Phosphate [cytosol]. Magnesium (Mg+2) ABC transporter (ubtake, periplasm) (EC 3.6.3.2), encoded by CLOINNGCF_964240515_07860.
- Manganese [periplasm] -> Manganese [cytosol]. Manganese transport in via permease (no H+), encoded by CLOINNGCF_964240515_06120.
- ATP [cytosol] + H2O [cytosol] + Manganese [periplasm] -> ADP [cytosol] + H+ [cytosol] + Manganese [cytosol] + Phosphate [cytosol]. Manganese Mn2 transport via ABC system periplasm (EC 3.6.3.35), encoded by CLOINNGCF_964240515_06225.
- Ammonium [periplasm] <-> Ammonium [cytosol]. Ammonia reversible transport (periplasm), spontaneous (no gene).
- Nitric oxide [periplasm] <-> Nitric oxide [cytosol]. NO transport (diffusion), spontaneous (no gene).
- O2 [periplasm] <-> O2 [cytosol]. O2 transport via diffusion (periplasm), spontaneous (no gene).
- ATP [cytosol] + H2O [cytosol] + Phosphate [periplasm] -> ADP [cytosol] + H+ [cytosol] + 2 Phosphate [cytosol]. Phosphate transport via ABC system (uptake, periplasm) (EC 3.6.3.27), encoded by CLOINNGCF_964240515_11400.
- ATP [cytosol] + H2O [cytosol] + Selenate [periplasm] -> ADP [cytosol] + H+ [cytosol] + Phosphate [cytosol] + Selenate [cytosol]. Selenatenate transport via ABC system (periplasm), encoded by CLOINNGCF_964240515_02900 or CLOINNGCF_964240515_13875 or CLOINNGCF_964240515_15145.
- Menaquinol 8 + Selenate -> H2O + Menaquinone 8 + Selenite in the cytosol. Selenate reductase, encoded by CLOINNGCF_964240515_03365.
- 2 H+ [periplasm] + Selenate [periplasm] -> 2 H+ [cytosol] + Selenate [cytosol]. Selenate transport via proton symport (periplasm), encoded by CLOINNGCF_964240515_13875.
- ATP [cytosol] + Co2+ [cytosol] + H2O [cytosol] -> ADP [cytosol] + Co2+ [periplasm] + H+ [cytosol] + Phosphate [cytosol]. Cobalt (Co+2) ABC transporter (periplasm), encoded by CLOINNGCF_964240515_13700.
- Co2+ [periplasm] -> Co2+ [cytosol]. Cobalt transport in via permease (no H+), encoded by CLOINNGCF_964240515_06120.
- ATP [cytosol] + Co2+ [periplasm] + H2O [cytosol] -> ADP [cytosol] + Co2+ [cytosol] + H+ [cytosol] + Phosphate [cytosol]. Cobalt II transport via ABC system periplasm I, encoded by CLOINNGCF_964240515_13700.
- ATP [cytosol] + H2O [cytosol] + Zinc [cytosol] -> ADP [cytosol] + H+ [cytosol] + Phosphate [cytosol] + Zinc [periplasm]. Zinc (Zn+2) ABC transporter, efflux (periplasm) (EC 3.6.3.5), encoded by CLOINNGCF_964240515_16930.
- Zinc [periplasm] -> Zinc [cytosol]. Zinc transport in via permease (no H+), encoded by CLOINNGCF_964240515_06120.
- ATP [cytosol] + H2O [cytosol] + Zinc [periplasm] -> ADP [cytosol] + H+ [cytosol] + Phosphate [cytosol] + Zinc [cytosol]. Zinc (Zn+2) transport via ABC system (periplasm) (EC 3.6.3.5), encoded by CLOINNGCF_964240515_06225 or CLOINNGCF_964240515_15540.
Boundary reactions, extracellular space, both ways: Selenite.

Subsystem: Inorganic Ion Transport and Metabolism